A KEGG organism pathway
Organism: Myxococcus sp. MxC21-1 (Prokaryotes > Bacteria > Myxococcota > Myxococcus) (part 2 of 2)
Derived from the reference map by orthology, which does not show that the pathway is active here.

Further reactions:
Oxaloacetate <=> Phosphoenolpyruvate. GTP + Oxaloacetate <=> GDP + Phosphoenolpyruvate + CO2 (R00431, EC 4.1.1.32). Catalysed by phosphoenolpyruvate carboxykinase (GTP): QEG98_07060.
Oxaloacetate <=> Phosphoenolpyruvate. ITP + Oxaloacetate <=> IDP + Phosphoenolpyruvate + CO2 (R00726, EC 4.1.1.32). Catalysed by phosphoenolpyruvate carboxykinase (GTP): QEG98_07060.
Dopamine <=> 3,4-Dihydroxyphenylacetaldehyde. Dopamine + H2O + Oxygen <=> 3,4-Dihydroxyphenylacetaldehyde + Ammonia + Hydrogen peroxide (R04300, EC 1.4.3.4). Catalysed by monoamine oxidase: QEG98_26750.
(S)-4-Hydroxymandelate <=> 4-Hydroxyphenylglyoxylate. (S)-4-Hydroxymandelate + Oxygen <=> 4-Hydroxyphenylglyoxylate + Hydrogen peroxide (R06633, EC 1.1.3.46). Catalysed by 4-hydroxymandelate oxidase: QEG98_21680.
L-Tyrosine <=> 3-(4-Hydroxyphenyl)pyruvate. L-Tyrosine + 2-Oxoglutarate <=> 3-(4-Hydroxyphenyl)pyruvate + L-Glutamate (R00734, EC 2.6.1.1, 2.6.1.9). Catalysed by aspartate aminotransferase: QEG98_03145, QEG98_08765, QEG98_18145; histidinol-phosphate aminotransferase: hisC, QEG98_22575.
all-trans-Neurosporene <=> Chloroxanthin. all-trans-Neurosporene + H2O <=> Chloroxanthin (R07532, EC 4.2.1.131). Catalysed by carotenoid 1,2-hydratase: QEG98_05190.
Spheroidene <=> Hydroxyspheroidene. Spheroidene + H2O <=> Hydroxyspheroidene (R07536, EC 4.2.1.131). Catalysed by carotenoid 1,2-hydratase: QEG98_05190.
Spheroidenone <=> Hydroxyspheroidenone. Spheroidenone + H2O <=> Hydroxyspheroidenone (R07539, EC 4.2.1.131). Catalysed by carotenoid 1,2-hydratase: QEG98_05190.
Dimethylallyl diphosphate <=> tRNA containing 6-isopentenyladenosine. Dimethylallyl diphosphate + tRNA adenine <=> Diphosphate + tRNA containing 6-isopentenyladenosine (R01122, EC 2.5.1.75). Catalysed by tRNA dimethylallyltransferase: miaA (QEG98_19935).
Isochorismate <=> (2S,3S)-2,3-Dihydro-2,3-dihydroxybenzoate. Isochorismate + H2O <=> (2S,3S)-2,3-Dihydro-2,3-dihydroxybenzoate + Pyruvate (R03037, EC 3.3.2.1). Catalysed by bifunctional isochorismate lyase / aryl carrier protein: QEG98_19480.
(2S,3S)-2,3-Dihydro-2,3-dihydroxybenzoate <=> 2,3-Dihydroxybenzoate. (2S,3S)-2,3-Dihydro-2,3-dihydroxybenzoate + NAD+ <=> 2,3-Dihydroxybenzoate + NADH + H+ (R01505, EC 1.3.1.28). Catalysed by 2,3-dihydro-2,3-dihydroxybenzoate dehydrogenase: QEG98_19495.
2,3-Dihydroxybenzoate <=> Enterochelin. 6 ATP + 3 2,3-Dihydroxybenzoate + 3 L-Serine <=> Enterochelin + 6 AMP + 6 Diphosphate (R07644, EC 6.3.2.14). Catalysed by bifunctional isochorismate lyase / aryl carrier protein: QEG98_19480; 2,3-dihydroxybenzoate---[aryl-carrier protein] ligase: QEG98_19485.
L-Valine <=> 3-Methyl-2-oxobutanoic acid. L-Valine + H2O + NAD+ <=> 3-Methyl-2-oxobutanoic acid + Ammonia + NADH + H+ (R01434, EC 1.4.1.9). Catalysed by leucine dehydrogenase: QEG98_06195.
L-Isoleucine <=> (S)-3-Methyl-2-oxopentanoic acid. L-Isoleucine + NAD+ + H2O <=> (S)-3-Methyl-2-oxopentanoic acid + Ammonia + NADH + H+ (R02196, EC 1.4.1.9). Catalysed by leucine dehydrogenase: QEG98_06195.
2-Oxoglutarate <=> Succinyl-CoA. 2-Oxoglutarate + CoA + NAD+ <=> Succinyl-CoA + CO2 + NADH + H+ (R08549, EC 1.2.1.105). Catalysed by 2-oxoglutarate dehydrogenase E1 component: QEG98_33190; dihydrolipoyl dehydrogenase: lpdA; 2-oxoglutarate dehydrogenase E2 component (dihydrolipoamide succinyltransferase): odhB (QEG98_33195).
L-Glutamate <=> 2-Oxoglutarate. 2 L-Glutamate + NADP+ <=> L-Glutamine + 2-Oxoglutarate + NADPH + H+ (R00114, EC 1.4.1.13). Catalysed by glutamate synthase (NADPH) small chain: QEG98_20960.
L-Glutamate <=> L-Glutamyl 5-phosphate. ATP + L-Glutamate <=> ADP + L-Glutamyl 5-phosphate (R00239, EC 2.7.2.11). Catalysed by glutamate 5-kinase: proB (QEG98_07530).
N-Acetyl-L-glutamate <=> N-Acetyl-L-glutamate 5-phosphate. ATP + N-Acetyl-L-glutamate <=> ADP + N-Acetyl-L-glutamate 5-phosphate (R02649, EC 2.7.2.8). Catalysed by acetylglutamate kinase: argB (QEG98_27690).
Links L-2,4-Diaminobutanoate and 1,3-Diaminopropane. L-2,4-Diaminobutanoate <=> 1,3-Diaminopropane + CO2 (R07650, EC 4.1.1.86). Catalysed by L-2,4-diaminobutyrate decarboxylase: QEG98_37885.
Uroporphyrinogen I <=> Coproporphyrinogen I. Uroporphyrinogen I <=> Coproporphyrinogen I + 4 CO2 (R04972, EC 4.1.1.37). Catalysed by uroporphyrinogen decarboxylase: hemE.
Heme O <=> Heme A. Heme O + H2O + 2 Acceptor <=> Heme A + 2 Reduced acceptor (R07412, EC 1.17.99.9). Catalysed by heme a synthase: QEG98_03505.
3-Phospho-D-glycerate <=> 3-Phospho-D-glyceroyl phosphate. ATP + 3-Phospho-D-glycerate <=> ADP + 3-Phospho-D-glyceroyl phosphate (R01512, EC 2.7.2.3). Catalysed by phosphoglycerate kinase: QEG98_15020.
3-Phospho-D-glycerate <=> 3-Phosphonooxypyruvate. 3-Phospho-D-glycerate + NAD+ <=> 3-Phosphonooxypyruvate + NADH + H+ (R01513, EC 1.1.1.95). Catalysed by D-3-phosphoglycerate dehydrogenase / 2-oxoglutarate reductase: serA (QEG98_35505).
L-Serine <=> Pyruvate. L-Serine <=> Pyruvate + Ammonia (R00220, EC 4.3.1.17, 4.3.1.19). Catalysed by L-serine dehydratase: QEG98_34685; threonine dehydratase: ilvA (QEG98_32280); L-serine/L-threonine ammonia-lyase: QEG98_34590.
O-Phospho-L-serine <=> 3-Phosphonooxypyruvate. O-Phospho-L-serine + 2-Oxoglutarate <=> 3-Phosphonooxypyruvate + L-Glutamate (R04173, EC 2.6.1.52). Catalysed by phosphoserine aminotransferase: serC (QEG98_26850).
L-Serine <=> L-Cysteine. L-Serine + Hydrogen sulfide <=> L-Cysteine + H2O (R00891, EC 4.2.1.22). Catalysed by cystathionine beta-synthase: QEG98_10935.
L-Serine <=> L-Cystathionine. L-Serine + L-Homocysteine <=> L-Cystathionine + H2O (R01290, EC 4.2.1.22). Catalysed by cystathionine beta-synthase: QEG98_10935.
L-Cystathionine <=> L-Cysteine. L-Cystathionine + H2O <=> L-Cysteine + Ammonia + 2-Oxobutanoate (R01001, EC 4.4.1.1). Catalysed by cystathionine gamma-lyase: QEG98_10910.
L-Cystathionine <=> L-Homocysteine. L-Cystathionine + H2O <=> L-Homocysteine + Ammonia + Pyruvate (R01286, EC 4.4.1.13). Catalysed by cysteine-S-conjugate beta-lyase: QEG98_05590.
2-Oxo-5-methylthiopentanoic acid <=> Homomethionine. 2-Oxo-5-methylthiopentanoic acid + L-Amino acid <=> Homomethionine + 2-Oxo acid (R08622, EC 2.6.1.-). Catalysed by branched-chain amino acid aminotransferase: QEG98_15965.
2-Phospho-D-glycerate <=> Phosphoenolpyruvate. 2-Phospho-D-glycerate <=> Phosphoenolpyruvate + H2O (R00658, EC 4.2.1.11). Catalysed by enolase 1/2/3: eno (QEG98_23970).
2-Phospho-D-glycerate <=> 3-Phospho-D-glycerate (R01518, EC 5.4.2.11, 5.4.2.12). Catalysed by 2,3-bisphosphoglycerate-dependent phosphoglycerate mutase: QEG98_30350; 2,3-bisphosphoglycerate-independent phosphoglycerate mutase: gpmI (QEG98_06935); 2,3-bisphosphoglycerate-dependent phosphoglycerate mutase: QEG98_13625.
Ammonia <=> L-Glutamine. L-Glutamine + H2O <=> L-Glutamate + Ammonia (R00256, EC 6.3.5.5). Catalysed by carbamoyl-phosphate synthase large subunit: carB.
L-Proline <=> (S)-1-Pyrroline-5-carboxylate. L-Proline + Quinone <=> (S)-1-Pyrroline-5-carboxylate + Hydroquinone (R01253, EC 1.5.5.2). Catalysed by proline dehydrogenase: QEG98_41425.
Links 1-Acylglycerol and Glycerol. 1-Acylglycerol + H2O <=> Glycerol + Fatty acid (R01351, EC 3.1.1.23). Catalysed by acylglycerol lipase: QEG98_25050.
Links D-Glyceraldehyde and D-Glycerate. D-Glyceraldehyde + NAD+ + H2O <=> D-Glycerate + NADH + H+ (R01752, EC 1.2.1.3). Catalysed by aldehyde dehydrogenase (NAD+): QEG98_03660, QEG98_03665, QEG98_39125.
Links Triacylglycerol and 1,2-Diacyl-sn-glycerol. Triacylglycerol + H2O <=> 1,2-Diacyl-sn-glycerol + Fatty acid (R02250, EC 3.1.1.3). Catalysed by triacylglycerol lipase: QEG98_30315, QEG98_32960.
CDP-diacylglycerol <=> Phosphatidylserine. CDP-diacylglycerol + L-Serine <=> CMP + Phosphatidylserine (R01800, EC 2.7.8.8). Catalysed by CDP-diacylglycerol---serine O-phosphatidyltransferase: QEG98_15535.
Phosphatidylserine <=> Phosphatidylethanolamine. Phosphatidylserine <=> Phosphatidylethanolamine + CO2 (R02055, EC 4.1.1.65). Catalysed by phosphatidylserine decarboxylase: asd (QEG98_19895).
Phosphatidate <=> CDP-diacylglycerol. CTP + Phosphatidate <=> Diphosphate + CDP-diacylglycerol (R01799, EC 2.7.7.41). Catalysed by phosphatidate cytidylyltransferase: QEG98_13535.
Phosphatidate <=> 1-Acyl-sn-glycerol 3-phosphate. Phosphatidate + CoA <=> 1-Acyl-sn-glycerol 3-phosphate + Acyl-CoA (R02241, EC 2.3.1.51). Catalysed by 1-acyl-sn-glycerol-3-phosphate acyltransferase: QEG98_00780, QEG98_05505, QEG98_17855, QEG98_30605, QEG98_33060.
Phosphatidylcholine <=> 1,2-Diacyl-sn-glycerol. Phosphatidylcholine + H2O <=> 1,2-Diacyl-sn-glycerol + Choline phosphate (R01312, EC 3.1.4.3). Catalysed by phospholipase C: QEG98_34210.
1,2-Diacyl-sn-glycerol <=> Phosphatidate. ATP + 1,2-Diacyl-sn-glycerol <=> ADP + Phosphatidate (R02240, EC 2.7.1.107). Catalysed by diacylglycerol kinase (ATP): mprA (QEG98_15005).
Phosphatidylethanolamine <=> 1,2-Diacyl-sn-glycerol. Phosphatidylethanolamine + H2O <=> 1,2-Diacyl-sn-glycerol + Ethanolamine phosphate (R02052, EC 3.1.4.3). Catalysed by phospholipase C: QEG98_34210.
ADP <=> ATP. ATP + NDP <=> ADP + Nucleoside triphosphate (R00331, EC 2.7.4.6). Catalysed by nucleoside-diphosphate kinase: ndk (QEG98_18995).
L-Ornithine <=> L-Glutamate 5-semialdehyde. L-Ornithine + 2-Oxoglutarate <=> L-Glutamate 5-semialdehyde + L-Glutamate (R00667, EC 2.6.1.13). Catalysed by ornithine--oxo-acid transaminase: rocD (QEG98_41255).
S-Adenosylmethioninamine + Putrescine <=> Spermidine. S-Adenosylmethioninamine + Putrescine <=> 5'-Methylthioadenosine + Spermidine (R01920, EC 2.5.1.16). Catalysed by spermidine synthase: QEG98_06825, QEG98_30080, QEG98_34935.
sn-Glycerol 3-phosphate <=> Glycerone phosphate. sn-Glycerol 3-phosphate + NAD+ <=> Glycerone phosphate + NADH + H+ (R00842, EC 1.1.1.94). Catalysed by glycerol-3-phosphate dehydrogenase (NAD(P)+): QEG98_07515.
sn-Glycerol 3-phosphate <=> Glycerone phosphate. sn-Glycerol 3-phosphate + NADP+ <=> Glycerone phosphate + NADPH + H+ (R00844, EC 1.1.1.94). Catalysed by glycerol-3-phosphate dehydrogenase (NAD(P)+): QEG98_07515.
sn-Glycerol 3-phosphate <=> Glycerone phosphate. sn-Glycerol 3-phosphate + FAD <=> Glycerone phosphate + FADH2 (R00848, EC 1.1.5.3). Catalysed by glycerol-3-phosphate dehydrogenase: QEG98_40995.
sn-Glycerol 3-phosphate <=> 1-Acyl-sn-glycerol 3-phosphate. sn-Glycerol 3-phosphate + Acyl-CoA <=> 1-Acyl-sn-glycerol 3-phosphate + CoA (R00851, EC 2.3.1.15). Catalysed by glycerol-3-phosphate O-acyltransferase: QEG98_17645; glycerol-3-phosphate O-acyltransferase / dihydroxyacetone phosphate acyltransferase: QEG98_31650.
sn-Glycerol 3-phosphate <=> 1-Acyl-sn-glycerol 3-phosphate. Acyl phosphate + sn-Glycerol 3-phosphate <=> 1-Acyl-sn-glycerol 3-phosphate + Orthophosphate (R12241, EC 2.3.1.275). Catalysed by acyl phosphate:glycerol-3-phosphate acyltransferase: plsY (QEG98_08115).
D-Ribulose 5-phosphate <=> D-Xylulose 5-phosphate (R01529, EC 5.1.3.1). Catalysed by ribulose-phosphate 3-epimerase: rpe (QEG98_35195).
2-Polyprenyl-6-methoxy-1,4-benzoquinone <=> 2-Polyprenyl-3-methyl-6-methoxy-1,4-benzoquinone. 2-Polyprenyl-6-methoxy-1,4-benzoquinone + S-Adenosyl-L-methionine <=> 2-Polyprenyl-3-methyl-6-methoxy-1,4-benzoquinone + S-Adenosyl-L-homocysteine (R08774). Catalysed by demethylmenaquinone methyltransferase / 2-methoxy-6-polyprenyl-1,4-benzoquinol methylase: ubiE.
D-Fructose 6-phosphate <=> D-Fructose 1,6-bisphosphate. ATP + D-Fructose 6-phosphate <=> ADP + D-Fructose 1,6-bisphosphate (R00756, EC 2.7.1.11). Catalysed by 6-phosphofructokinase 2: QEG98_12530; ATP-dependent phosphofructokinase / diphosphate-dependent phosphofructokinase: QEG98_21430, QEG98_35600.
D-Fructose 1,6-bisphosphate <=> Glycerone phosphate + D-Glyceraldehyde 3-phosphate (R01068, EC 4.1.2.13). Catalysed by fructose-bisphosphate aldolase, class I: QEG98_19995.
D-Glyceraldehyde 3-phosphate <=> Glycerone phosphate (R01015, EC 5.3.1.1). Catalysed by triosephosphate isomerase (TIM): tpiA (QEG98_15025).
D-Glyceraldehyde 3-phosphate <=> 3-Phospho-D-glyceroyl phosphate. D-Glyceraldehyde 3-phosphate + Orthophosphate + NAD+ <=> 3-Phospho-D-glyceroyl phosphate + NADH + H+ (R01061, EC 1.2.1.12). Catalysed by glyceraldehyde 3-phosphate dehydrogenase (phosphorylating): gap (QEG98_15015).
D-Glyceraldehyde 3-phosphate + D-Fructose 6-phosphate <=> D-Erythrose 4-phosphate + D-Xylulose 5-phosphate. D-Fructose 6-phosphate + D-Glyceraldehyde 3-phosphate <=> D-Erythrose 4-phosphate + D-Xylulose 5-phosphate (R01067, EC 2.2.1.1). Catalysed by transketolase: tkt (QEG98_41160).
D-Glyceraldehyde 3-phosphate + Sedoheptulose 7-phosphate <=> D-Xylulose 5-phosphate + D-Ribose 5-phosphate. Sedoheptulose 7-phosphate + D-Glyceraldehyde 3-phosphate <=> D-Ribose 5-phosphate + D-Xylulose 5-phosphate (R01641, EC 2.2.1.1). Catalysed by transketolase: tkt.
D-Ribose 5-phosphate <=> 5-Phospho-alpha-D-ribose 1-diphosphate. ATP + D-Ribose 5-phosphate <=> AMP + 5-Phospho-alpha-D-ribose 1-diphosphate (R01049, EC 2.7.6.1). Catalysed by ribose-phosphate pyrophosphokinase: QEG98_27535.
D-Ribose 5-phosphate <=> D-Ribulose 5-phosphate (R01056, EC 5.3.1.6). Catalysed by ribose 5-phosphate isomerase A: rpiA (QEG98_30135); ribose 5-phosphate isomerase B: rpiB (QEG98_25740).
D-Glyceraldehyde 3-phosphate + Sedoheptulose 7-phosphate <=> D-Erythrose 4-phosphate + D-Fructose 6-phosphate. Sedoheptulose 7-phosphate + D-Glyceraldehyde 3-phosphate <=> D-Erythrose 4-phosphate + D-Fructose 6-phosphate (R08575, EC 2.2.1.2). Catalysed by transaldolase: fsa (QEG98_32550).
D-Fructose 6-phosphate <=> D-Fructose 1,6-bisphosphate. Diphosphate + D-Fructose 6-phosphate <=> Orthophosphate + D-Fructose 1,6-bisphosphate (R00764, EC 2.7.1.90). Catalysed by ATP-dependent phosphofructokinase / diphosphate-dependent phosphofructokinase: QEG98_21430, QEG98_35600.
L-2-Aminoadipate <=> 2-Oxoadipate. L-2-Aminoadipate + 2-Oxoglutarate <=> 2-Oxoadipate + L-Glutamate (R01939, EC 2.6.1.39). Catalysed by 2-aminoadipate transaminase: QEG98_01270.
2-Oxoadipate <=> Glutaryl-CoA. 2-Oxoadipate + CoA + NAD+ <=> Glutaryl-CoA + CO2 + NADH + H+ (R01933, EC 1.2.1.-). Catalysed by dihydrolipoyl dehydrogenase: lpdA; 2-oxoglutarate dehydrogenase E2 component (dihydrolipoamide succinyltransferase): odhB.
Indole <=> L-Tryptophan. L-Serine + Indole <=> L-Tryptophan + H2O (R00674, EC 4.2.1.20). Catalysed by tryptophan synthase alpha chain: trpA.
S-Adenosyl-L-methionine <=> S-Adenosylmethioninamine. S-Adenosyl-L-methionine + H+ <=> S-Adenosylmethioninamine + CO2 (R00178, EC 4.1.1.50). Catalysed by S-adenosylmethionine decarboxylase: QEG98_06805.
L-Arginine <=> Agmatine. L-Arginine <=> Agmatine + CO2 (R00566, EC 4.1.1.19). Catalysed by arginine decarboxylase: speA (QEG98_14590).
Agmatine <=> Putrescine. Agmatine + H2O <=> Putrescine + Urea (R01157, EC 3.5.3.11). Catalysed by agmatinase: QEG98_23840.
Propanoyl-CoA <=> (S)-Methylmalonyl-CoA. ATP + Propanoyl-CoA + HCO3- <=> ADP + Orthophosphate + (S)-Methylmalonyl-CoA (R01859, EC 6.4.1.3). Catalysed by propionyl-CoA carboxylase beta subunit: QEG98_06400.
Isocitrate <=> 2-Oxoglutarate. Isocitrate + NAD+ <=> 2-Oxoglutarate + CO2 + NADH + H+ (R00709, EC 1.1.1.41). Catalysed by isocitrate dehydrogenase (NAD+): QEG98_35405.
Isocitrate <=> Oxalosuccinate. Isocitrate + NADP+ <=> Oxalosuccinate + NADPH + H+ (R01899, EC 1.1.1.42). Catalysed by isocitrate dehydrogenase: icd (QEG98_18965).
Oxalosuccinate <=> 2-Oxoglutarate. Oxalosuccinate <=> 2-Oxoglutarate + CO2 (R00268, EC 1.1.1.42). Catalysed by isocitrate dehydrogenase: icd.
(S)-Malate <=> Fumarate. (S)-Malate <=> Fumarate + H2O (R01082, EC 4.2.1.2). Catalysed by fumarate hydratase, class I: QEG98_16930; fumarate hydratase, class II: fumC (QEG98_35930).
D-Glucose 1-phosphate <=> alpha-D-Glucose 6-phosphate (R00959, EC 5.4.2.2). Catalysed by phosphoglucomutase: pgm (QEG98_26560); phosphomannomutase / phosphoglucomutase: QEG98_36280.
alpha-D-Glucose 6-phosphate <=> beta-D-Glucose 6-phosphate (R02739, EC 5.3.1.9). Catalysed by glucose-6-phosphate isomerase: QEG98_38585.
beta-D-Glucose 6-phosphate <=> D-Glucono-1,5-lactone 6-phosphate. beta-D-Glucose 6-phosphate + NADP+ <=> D-Glucono-1,5-lactone 6-phosphate + NADPH + H+ (R02736, EC 1.1.1.363, 1.1.1.49). Catalysed by glucose-6-phosphate 1-dehydrogenase: zwf (QEG98_05495).
6-Phospho-D-gluconate <=> D-Ribulose 5-phosphate. 6-Phospho-D-gluconate + NADP+ <=> D-Ribulose 5-phosphate + CO2 + NADPH + H+ (R01528, EC 1.1.1.44). Catalysed by 6-phosphogluconate dehydrogenase: gndA (QEG98_05485).
6-Phospho-D-gluconate <=> D-Ribulose 5-phosphate. 6-Phospho-D-gluconate + NAD+ <=> D-Ribulose 5-phosphate + CO2 + NADH + H+ (R10221, EC 1.1.1.343). Catalysed by 6-phosphogluconate dehydrogenase: gndA.
beta-D-Glucose 6-phosphate <=> D-Glucono-1,5-lactone 6-phosphate. beta-D-Glucose 6-phosphate + NAD+ <=> D-Glucono-1,5-lactone 6-phosphate + NADH + H+ (R10907, EC 1.1.1.363). Catalysed by glucose-6-phosphate 1-dehydrogenase: zwf.
alpha-D-Glucose 6-phosphate <=> beta-D-Fructose 6-phosphate (R02740, EC 5.3.1.9). Catalysed by glucose-6-phosphate isomerase: QEG98_38585.
alpha-D-Glucose 6-phosphate <=> D-Fructose 6-phosphate (R13199, EC 5.3.1.9). Catalysed by glucose-6-phosphate isomerase: QEG98_38585.
D-Glucose 1-phosphate <=> D-Glucose 6-phosphate (R08639, EC 5.4.2.2). Catalysed by phosphoglucomutase: pgm; phosphomannomutase / phosphoglucomutase: QEG98_36280.
D-Glucose 6-phosphate <=> D-Glucose. ATP + D-Glucose <=> ADP + D-Glucose 6-phosphate (R00299, EC 2.7.1.2). Catalysed by glucokinase: QEG98_05995.
D-Gluconic acid <=> 6-Phospho-D-gluconate. ATP + D-Gluconic acid <=> ADP + 6-Phospho-D-gluconate (R01737, EC 2.7.1.12). Catalysed by gluconokinase: QEG98_03615.
D-Glucose 6-phosphate <=> D-Fructose 6-phosphate (R00771, EC 5.3.1.9). Catalysed by glucose-6-phosphate isomerase: QEG98_38585.
D-Glucose 6-phosphate <=> 1D-myo-Inositol 3-phosphate (R07324, EC 5.5.1.4). Catalysed by myo-inositol-1-phosphate synthase: QEG98_02745.
1D-myo-Inositol 3-phosphate <=> myo-Inositol. 1D-myo-Inositol 3-phosphate + H2O <=> myo-Inositol + Orthophosphate (R01187, EC 3.1.3.25). Catalysed by myo-inositol-1(or 4)-monophosphatase: QEG98_10180, QEG98_12510.
1D-myo-Inositol 3-phosphate <=> myo-Inositol. ATP + myo-Inositol <=> ADP + 1D-myo-Inositol 3-phosphate (R07279, EC 2.7.1.64). Catalysed by 1D-myo-inositol 3-kinase: QEG98_04425.
Starch <=> D-Glucose 1-phosphate. Starch + Orthophosphate <=> Amylose + D-Glucose 1-phosphate (R02111, EC 2.4.1.1). Catalysed by glycogen phosphorylase: QEG98_32040.
Starch <=> Maltose + Dextrin. Starch <=> Dextrin + Maltose (R02112, EC 3.2.1.1, 3.2.1.133). Catalysed by cyclomaltodextrinase / maltogenic alpha-amylase / neopullulanase: QEG98_15155; maltose alpha-D-glucosyltransferase / alpha-amylase: treS (QEG98_19685).
Maltodextrin <=> Maltose. Maltodextrin + H2O <=> Maltose (R11262, EC 3.2.1.1, 3.2.1.133). Catalysed by cyclomaltodextrinase / maltogenic alpha-amylase / neopullulanase: QEG98_15155; maltose alpha-D-glucosyltransferase / alpha-amylase: treS.
3,4-Dihydroanhydrorhodovibrin <=> 3',4'-Dihydrorhodovibrin. 3,4-Dihydroanhydrorhodovibrin + H2O <=> 3',4'-Dihydrorhodovibrin (R07528, EC 4.2.1.131). Catalysed by carotenoid 1,2-hydratase: QEG98_05190.
O-Succinyl-L-homoserine <=> Succinate + L-Cystathionine. O-Succinyl-L-homoserine + L-Cysteine <=> L-Cystathionine + Succinate (R03260, EC 2.5.1.48). Catalysed by cystathionine gamma-synthase: QEG98_05595.
Succinate <=> Succinyl-CoA. ATP + Succinate + CoA <=> ADP + Orthophosphate + Succinyl-CoA (R00405, EC 6.2.1.5). Catalysed by succinyl-CoA synthetase alpha subunit: sucD (QEG98_18990); succinyl-CoA synthetase beta subunit: sucC (QEG98_18985).
Succinate <=> Fumarate. Quinone + Succinate <=> Hydroquinone + Fumarate (R02164, EC 1.3.5.1). Catalysed by succinate dehydrogenase flavoprotein subunit: sdhA (QEG98_18975); succinate dehydrogenase iron-sulfur subunit: sdhB (QEG98_18980).
L-Threonine <=> 2-Oxobutanoate. L-Threonine <=> 2-Oxobutanoate + Ammonia (R00996, EC 4.3.1.19). Catalysed by threonine dehydratase: ilvA; L-serine/L-threonine ammonia-lyase: QEG98_34590.
Chlorobactene <=> Hydroxychlorobactene. Chlorobactene + H2O <=> Hydroxychlorobactene (R07543, EC 4.2.1.131). Catalysed by carotenoid 1,2-hydratase: QEG98_05190.
(3R,2'S)-Myxol 2'-alpha-L-fucoside <=> (3S,2'S)-4-Ketomyxol 2'-alpha-L-fucoside. (3R,2'S)-Myxol 2'-alpha-L-fucoside + 2 Reduced acceptor + 2 Oxygen <=> (3S,2'S)-4-Ketomyxol 2'-alpha-L-fucoside + 2 Acceptor + 3 H2O (R07557, EC 1.14.99.64). Catalysed by beta-carotene/zeaxanthin 4-ketolase: QEG98_33260.
beta-Citronellol <=> (R)-(+)-Citronellal. beta-Citronellol + NAD+ <=> (R)-(+)-Citronellal + NADH + H+ (R10125, EC 1.1.1.-). Catalysed by citronellol/citronellal dehydrogenase: QEG98_00410; citronellol/citronellal dehydrogenase: QEG98_40890.
Links 3'-Hydroxyechinenone and Phoenicoxanthin. 3'-Hydroxyechinenone + 2 Reduced acceptor + 2 Oxygen <=> Phoenicoxanthin + 2 Acceptor + 3 H2O (R07566, EC 1.14.99.64). Catalysed by beta-carotene/zeaxanthin 4-ketolase: QEG98_33260.
Adonixanthin <=> Astaxanthin. Adonixanthin + 2 Reduced acceptor + 2 Oxygen <=> Astaxanthin + 2 Acceptor + 3 H2O (R07573, EC 1.14.99.64). Catalysed by beta-carotene/zeaxanthin 4-ketolase: QEG98_33260.
3-Hydroxyechinenone <=> Phoenicoxanthin. 3-Hydroxyechinenone + 2 Reduced acceptor + 2 Oxygen <=> Phoenicoxanthin + 2 Acceptor + 3 H2O (R07567, EC 1.14.99.63). Catalysed by beta-carotene/zeaxanthin 4-ketolase: QEG98_33260.
Zeaxanthin <=> Adonixanthin. Zeaxanthin + 2 Reduced acceptor + 2 Oxygen <=> Adonixanthin + 2 Acceptor + 3 H2O (R07571, EC 1.14.99.64). Catalysed by beta-carotene/zeaxanthin 4-ketolase: QEG98_33260.
Links beta-Cryptoxanthin and 3'-Hydroxyechinenone. beta-Cryptoxanthin + 2 Reduced acceptor + 2 Oxygen <=> 3'-Hydroxyechinenone + 2 Acceptor + 3 H2O (R07564, EC 1.14.99.63). Catalysed by beta-carotene/zeaxanthin 4-ketolase: QEG98_33260.
beta-Cryptoxanthin <=> 3-Hydroxyechinenone. beta-Cryptoxanthin + 2 Reduced acceptor + 2 Oxygen <=> 3-Hydroxyechinenone + 2 Acceptor + 3 H2O (R07565, EC 1.14.99.64). Catalysed by beta-carotene/zeaxanthin 4-ketolase: QEG98_33260.
Aminofructose 6-phosphate <=> Iminoerythrose 4-phosphate. Aminofructose 6-phosphate + D-Ribose 5-phosphate <=> Iminoerythrose 4-phosphate + Sedoheptulose 7-phosphate (R06590, EC 2.2.1.1). Catalysed by transketolase: tkt.
AMP <=> ADP. ATP + AMP <=> 2 ADP (R00127, EC 2.7.4.3). Catalysed by adenylate kinase: QEG98_17805.
IMP <=> 1-(5'-Phosphoribosyl)-5-formamido-4-imidazolecarboxamide. IMP + H2O <=> 1-(5'-Phosphoribosyl)-5-formamido-4-imidazolecarboxamide (R01127, EC 3.5.4.10). Catalysed by phosphoribosylaminoimidazolecarboxamide formyltransferase / IMP cyclohydrolase: purH (QEG98_15575).
IMP <=> Xanthosine 5'-phosphate. IMP + NAD+ + H2O <=> Xanthosine 5'-phosphate + NADH + H+ (R01130, EC 1.1.1.205). Catalysed by IMP dehydrogenase: guaB (QEG98_20175).
Xanthosine 5'-phosphate <=> Xanthine. Xanthosine 5'-phosphate + Diphosphate <=> Xanthine + 5-Phospho-alpha-D-ribose 1-diphosphate (R02142, EC 2.4.2.8). Catalysed by hypoxanthine phosphoribosyltransferase: hpt (QEG98_27510).
Xanthosine 5'-phosphate <=> Xanthosine. Xanthosine 5'-phosphate + H2O <=> Xanthosine + Orthophosphate (R02719, EC 3.1.3.5). Catalysed by 5'/3'-nucleotidase: surE (QEG98_23965); 5'-nucleotidase / UDP-sugar diphosphatase: QEG98_11795, QEG98_14095, QEG98_23390.
Xanthosine <=> Xanthine. Xanthosine + Orthophosphate <=> Xanthine + alpha-D-Ribose 1-phosphate (R02297, EC 2.4.2.1). Catalysed by purine-nucleoside phosphorylase: deoD (QEG98_12165).
L-Asparagine <=> L-Aspartate. L-Asparagine + H2O <=> L-Aspartate + Ammonia (R00485, EC 3.5.1.1). Catalysed by L-asparaginase: QEG98_28715.
Sulfate <=> Adenylyl sulfate. ATP + Sulfate <=> Diphosphate + Adenylyl sulfate (R00529, EC 2.7.7.4). Catalysed by sulfate adenylyltransferase subunit 1: QEG98_12330; sulfate adenylyltransferase subunit 2: cysD (QEG98_12345).
L-Asparagine <=> L-Aspartate. ATP + L-Aspartate + L-Glutamine + H2O <=> AMP + Diphosphate + L-Asparagine + L-Glutamate (R00578, EC 6.3.5.4). Catalysed by asparagine synthase (glutamine-hydrolysing): asnB (QEG98_21625).
N-Acetylornithine <=> L-Ornithine. N-Acetylornithine + H2O <=> Acetate + L-Ornithine (R00669, EC 3.5.1.16). Catalysed by acetylornithine deacetylase: QEG98_27695.
Ethanol <=> Acetaldehyde. Ethanol + NADP+ <=> Acetaldehyde + NADPH + H+ (R00746, EC 1.1.1.2). Catalysed by alcohol dehydrogenase (NADP+): QEG98_34505, QEG98_40955.
Ethanol <=> Acetaldehyde. Ethanol + NAD+ <=> Acetaldehyde + NADH + H+ (R00754, EC 1.1.1.1). Catalysed by S-(hydroxymethyl)glutathione dehydrogenase / alcohol dehydrogenase: QEG98_39680; alcohol dehydrogenase, propanol-preferring: QEG98_02770; alcohol / (R,R)-butanediol / aldehyde dehydrogenase: QEG98_37985.
5-Phosphoribosylamine <=> 5-Phospho-alpha-D-ribose 1-diphosphate. 5-Phosphoribosylamine + Diphosphate + L-Glutamate <=> L-Glutamine + 5-Phospho-alpha-D-ribose 1-diphosphate + H2O (R01072, EC 2.4.2.14). Catalysed by amidophosphoribosyltransferase: purF (QEG98_06345).
L-Leucine <=> 4-Methyl-2-oxopentanoate. L-Leucine + H2O + NAD+ <=> 4-Methyl-2-oxopentanoate + Ammonia + NADH + H+ (R01088, EC 1.4.1.9). Catalysed by leucine dehydrogenase: QEG98_06195.
L-Leucine <=> 4-Methyl-2-oxopentanoate. L-Leucine + 2-Oxoglutarate <=> 4-Methyl-2-oxopentanoate + L-Glutamate (R01090, EC 2.6.1.42). Catalysed by branched-chain amino acid aminotransferase: QEG98_15965.
Butanoyl-CoA <=> Crotonoyl-CoA. Butanoyl-CoA + FAD <=> FADH2 + Crotonoyl-CoA (R01175, EC 1.3.3.6, 1.3.8.1, 1.3.8.7). Catalysed by acyl-CoA oxidase: QEG98_35875; butyryl-CoA dehydrogenase: QEG98_20295; acyl-CoA dehydrogenase: QEG98_16315, QEG98_32395, QEG98_32545.
beta-D-Glucose <=> beta-D-Glucose 6-phosphate. ATP + beta-D-Glucose <=> ADP + beta-D-Glucose 6-phosphate (R01600, EC 2.7.1.2). Catalysed by glucokinase: QEG98_05995.
Apo-[acyl-carrier protein] <=> Acyl-carrier protein. CoA + Apo-[acyl-carrier protein] <=> Adenosine 3',5'-bisphosphate + Acyl-carrier protein (R01625, EC 2.7.8.7). Catalysed by holo-[acyl-carrier protein] synthase: acpS (QEG98_23315).
alpha-D-Glucose <=> alpha-D-Glucose 6-phosphate. ATP + alpha-D-Glucose <=> ADP + alpha-D-Glucose 6-phosphate (R01786, EC 2.7.1.2). Catalysed by glucokinase: QEG98_05995.
(S)-3-Hydroxybutanoyl-CoA <=> Acetoacetyl-CoA. (S)-3-Hydroxybutanoyl-CoA + NAD+ <=> Acetoacetyl-CoA + NADH + H+ (R01975, EC 1.1.1.35). Catalysed by 3-hydroxyacyl-CoA dehydrogenase / enoyl-CoA hydratase / 3-hydroxybutyryl-CoA epimerase: fadJ (QEG98_29545), QEG98_39130.
N-Acetylornithine <=> N-Acetyl-L-glutamate 5-semialdehyde. N-Acetylornithine + 2-Oxoglutarate <=> N-Acetyl-L-glutamate 5-semialdehyde + L-Glutamate (R02283, EC 2.6.1.11). Catalysed by acetylornithine/N-succinyldiaminopimelate aminotransferase: QEG98_16130.
Prunasin <=> Mandelonitrile. Prunasin + H2O <=> Mandelonitrile + D-Glucose (R02558, EC 3.2.1.21). Catalysed by beta-glucosidase: QEG98_35230, QEG98_36570.
(R,R)-Butane-2,3-diol <=> (R)-Acetoin. (R,R)-Butane-2,3-diol + NAD+ <=> (R)-Acetoin + NADH + H+ (R02946, EC 1.1.1.4). Catalysed by alcohol / (R,R)-butanediol / aldehyde dehydrogenase: QEG98_37985.
Prunasin <=> Amygdalin. Prunasin + D-Glucose <=> Amygdalin + H2O (R02985, EC 3.2.1.21). Catalysed by beta-glucosidase: QEG98_35230, QEG98_36570.
(S)-3-Hydroxybutanoyl-CoA <=> Crotonoyl-CoA. (S)-3-Hydroxybutanoyl-CoA <=> Crotonoyl-CoA + H2O (R03026, EC 4.2.1.150, 4.2.1.17). Catalysed by short-chain-enoyl-CoA hydratase: QEG98_20305; 3-hydroxyacyl-CoA dehydrogenase / enoyl-CoA hydratase / 3-hydroxybutyryl-CoA epimerase: fadJ, QEG98_39130.
(S)-2-Methylbutanoyl-CoA <=> 2-Methylbut-2-enoyl-CoA. (S)-2-Methylbutanoyl-CoA + Acceptor <=> 2-Methylbut-2-enoyl-CoA + Reduced acceptor (R03172, EC 1.3.8.1, 1.3.8.7). Catalysed by butyryl-CoA dehydrogenase: QEG98_20295; acyl-CoA dehydrogenase: QEG98_16315, QEG98_32395, QEG98_32545.
5'-Phosphoribosylglycinamide <=> 5'-Phosphoribosyl-N-formylglycinamide. 10-Formyltetrahydrofolate + 5'-Phosphoribosylglycinamide <=> Tetrahydrofolate + 5'-Phosphoribosyl-N-formylglycinamide (R04325, EC 2.1.2.2). Catalysed by phosphoribosylglycinamide formyltransferase 1: purN (QEG98_14330).
Aminoimidazole ribotide <=> 5-Carboxyamino-1-(5-phospho-D-ribosyl)imidazole. ATP + Aminoimidazole ribotide + HCO3- <=> ADP + Orthophosphate + 5-Carboxyamino-1-(5-phospho-D-ribosyl)imidazole (R07404, EC 6.3.4.18). Catalysed by 5-(carboxyamino)imidazole ribonucleotide synthase: purK (QEG98_13425).
5-Carboxyamino-1-(5-phospho-D-ribosyl)imidazole <=> 1-(5-Phospho-D-ribosyl)-5-amino-4-imidazolecarboxylate (R07405, EC 5.4.99.18). Catalysed by 5-(carboxyamino)imidazole ribonucleotide mutase: purE (QEG98_13430).
1-(5-Phospho-D-ribosyl)-5-amino-4-imidazolecarboxylate <=> 1-(5'-Phosphoribosyl)-5-amino-4-(N-succinocarboxamide)-imidazole. ATP + 1-(5-Phospho-D-ribosyl)-5-amino-4-imidazolecarboxylate + L-Aspartate <=> ADP + Orthophosphate + 1-(5'-Phosphoribosyl)-5-amino-4-(N-succinocarboxamide)-imidazole (R04591, EC 6.3.2.6). Catalysed by phosphoribosylaminoimidazole-succinocarboxamide synthase: QEG98_11155.
1-(5'-Phosphoribosyl)-5-amino-4-(N-succinocarboxamide)-imidazole <=> 1-(5'-Phosphoribosyl)-5-amino-4-imidazolecarboxamide. 1-(5'-Phosphoribosyl)-5-amino-4-(N-succinocarboxamide)-imidazole <=> Fumarate + 1-(5'-Phosphoribosyl)-5-amino-4-imidazolecarboxamide (R04559, EC 4.3.2.2). Catalysed by adenylosuccinate lyase: purB (QEG98_11150).
1-(5'-Phosphoribosyl)-5-amino-4-imidazolecarboxamide <=> 1-(5'-Phosphoribosyl)-5-formamido-4-imidazolecarboxamide. 10-Formyltetrahydrofolate + 1-(5'-Phosphoribosyl)-5-amino-4-imidazolecarboxamide <=> Tetrahydrofolate + 1-(5'-Phosphoribosyl)-5-formamido-4-imidazolecarboxamide (R04560, EC 2.1.2.3). Catalysed by phosphoribosylaminoimidazolecarboxamide formyltransferase / IMP cyclohydrolase: purH.
(2S,3S)-3-Hydroxy-2-methylbutanoyl-CoA <=> 2-Methylacetoacetyl-CoA. (2S,3S)-3-Hydroxy-2-methylbutanoyl-CoA + NAD+ <=> 2-Methylacetoacetyl-CoA + NADH + H+ (R04203, EC 1.1.1.35). Catalysed by 3-hydroxyacyl-CoA dehydrogenase / enoyl-CoA hydratase / 3-hydroxybutyryl-CoA epimerase: fadJ, QEG98_39130.
(2S,3S)-3-Hydroxy-2-methylbutanoyl-CoA <=> 2-Methylbut-2-enoyl-CoA. (2S,3S)-3-Hydroxy-2-methylbutanoyl-CoA <=> 2-Methylbut-2-enoyl-CoA + H2O (R04204, EC 4.2.1.17). Catalysed by 3-hydroxyacyl-CoA dehydrogenase / enoyl-CoA hydratase / 3-hydroxybutyryl-CoA epimerase: fadJ, QEG98_39130.
2-Octaprenyl-6-methoxy-1,4-benzoquinone <=> 2-Octaprenyl-3-methyl-6-methoxy-1,4-benzoquinone. 2-Octaprenyl-6-methoxy-1,4-benzoquinone + S-Adenosyl-L-methionine <=> 2-Octaprenyl-3-methyl-6-methoxy-1,4-benzoquinone + S-Adenosyl-L-homocysteine (R04990). Catalysed by demethylmenaquinone methyltransferase / 2-methoxy-6-polyprenyl-1,4-benzoquinol methylase: ubiE.
dTDP-6-deoxy-beta-L-talose <=> dTDP-L-rhamnose (R10279, EC 5.1.3.25). Catalysed by dTDP-L-rhamnose 4-epimerase: QEG98_09270.
UDP-glucose <=> D-Glucose 1-phosphate. UTP + D-Glucose 1-phosphate <=> Diphosphate + UDP-glucose (R00289, EC 2.7.7.9). Catalysed by UTP--glucose-1-phosphate uridylyltransferase: galU (QEG98_07945).
UDP-glucose <=> alpha,alpha'-Trehalose 6-phosphate. UDP-glucose + alpha-D-Glucose 6-phosphate <=> UDP + alpha,alpha'-Trehalose 6-phosphate (R02737, EC 2.4.1.15). Catalysed by trehalose 6-phosphate synthase/phosphatase: QEG98_06875.
alpha,alpha'-Trehalose 6-phosphate <=> alpha,alpha-Trehalose. alpha,alpha'-Trehalose 6-phosphate + H2O <=> alpha,alpha-Trehalose + Orthophosphate (R02778, EC 3.1.3.12). Catalysed by trehalose 6-phosphate synthase/phosphatase: QEG98_06875.
(S)-3-Methyl-2-oxopentanoic acid + Enzyme N6-(lipoyl)lysine <=> [Dihydrolipoyllysine-residue (2-methylpropanoyl)transferase] S-(2-methylbutanoyl)dihydrolipoyllysine + CO2 (R04225, EC 1.2.4.4). Catalysed by 2-oxoisovalerate dehydrogenase E1 component subunit alpha: QEG98_24630; 2-oxoisovalerate dehydrogenase E1 component subunit beta: QEG98_24635.
Prephytoene diphosphate <=> all-trans-Phytoene + Diphosphate (R07270, EC 2.5.1.32). Catalysed by 15-cis-phytoene synthase: QEG98_05180.
Enzyme N6-(dihydrolipoyl)lysine + NAD+ <=> Enzyme N6-(lipoyl)lysine + NADH + H+ (R07618, EC 1.8.1.4). Catalysed by dihydrolipoyl dehydrogenase: lpdA.

Other genes on the map:
plsX (QEG98_13470): phosphate acyltransferase PlsX [K03621; EC 2.3.1.274]
argC (QEG98_27715): N-acetyl-gamma-glutamyl-phosphate reductase [K05829; EC 1.2.1.103, 1.2.1.106]
QEG98_02590: hypothetical protein [K28013; EC 4.3.1.12]

This pathway is Biosynthesis of secondary metabolites - Myxococcus sp. MxC21-1.
KEGG pathway myx01110

Modules complete in this genome:
Cysteine biosynthesis, serine => cysteine (M00021)
C10-C20 isoprenoid biosynthesis, bacteria (M00364)
Glyoxylate cycle (M00012)
Lycopene biosynthesis, geranylgeranyl-PP => lycopene (M00097)
Trehalose biosynthesis, D-glucose-1P => trehalose (M00565)
dTDP-L-Rha biosynthesis, Glc-1P => dTDP-L-Rha (M00793)

Related pathways:
Glycolysis / Gluconeogenesis; Citrate cycle (TCA cycle); Pentose phosphate pathway; Ascorbate and aldarate metabolism; Ubiquinone and other terpenoid-quinone biosynthesis; Arginine biosynthesis; Purine metabolism; Alanine, aspartate and glutamate metabolism; Glycine, serine and threonine metabolism; Monobactam biosynthesis; Cysteine and methionine metabolism; Valine, leucine and isoleucine degradation; Valine, leucine and isoleucine biosynthesis; Lysine biosynthesis; Prodigiosin biosynthesis; Histidine metabolism; Tryptophan metabolism; Phenylalanine, tyrosine and tryptophan biosynthesis; Novobiocin biosynthesis; Cyanoamino acid metabolism; Starch and sucrose metabolism; Streptomycin biosynthesis; Polyketide sugar unit biosynthesis; Acarbose and validamycin biosynthesis; Glycerophospholipid metabolism; alpha-Linolenic acid metabolism; Glyoxylate and dicarboxylate metabolism; Butanoate metabolism; Riboflavin metabolism; Pantothenate and CoA biosynthesis; Porphyrin metabolism; Terpenoid backbone biosynthesis; Carotenoid biosynthesis; Sesquiterpenoid and triterpenoid biosynthesis; Biosynthesis of various plant secondary metabolites; Type I polyketide structures; Biosynthesis of siderophore group nonribosomal peptides; Biosynthesis of vancomycin group antibiotics
